8-amino-7-oxononanoate biosynthesis I in an organism or community that the file does not name
Subsystem of GCA_040096145.1 (dienerlab/2026_strain_course), a genome-scale metabolic model of an organism or community that the file does not name. It holds 76 reactions and 12 genes.

reaction | equation | compartment | EC | gene rule | PMID
rxn02297_c0: 6-Carboxyhexanoyl-CoA:L-alanine C-carboxyhexanoyltransferase (decarboxylating) | H+ + L-Alanine + Pimeloyl-CoA => CO2 + CoA + 8-Amino-7-oxononanoate | cytosol | 2.3.1.47 | JBBMFH010000005_1_164 or JBBMFH010000018_1_89 | -
rxn05324_c0: Dodecanoyl-[acyl-carrier protein]:malonyl-CoA C-acyltransferase(decarboxylating, oxoacyl- and enoyl-reducing) | H+ + NADH + (2E)-Dodecenoyl-[acp] => NAD + Dodecanoyl-ACP | cytosol | 1.3.1.9 | JBBMFH010000013_1_19 or JBBMFH010000017_1_95 | -
rxn05345_c0: dodecanoyl-[acyl-carrier-protein]:malonyl-[acyl-carrier-protein] C-acyltransferase (decarboxylating) | H+ + Dodecanoyl-ACP + Malonyl-acyl-carrierprotein- => CO2 + 3-oxotetradecanoyl-acp + ACP | cytosol | 2.3.1.179, 2.3.1.41 | JBBMFH010000001_1_367 or JBBMFH010000002_1_157 or JBBMFH010000002_1_161 or JBBMFH010000013_1_19 or JBBMFH010000014_1_54 | -
rxn05342_c0: (3R)-3-Hydroxytetradecanoyl-[acyl-carrier-protein]:NADP+ oxidoreductase | NADP + HMA <=> H+ + NADPH + 3-oxotetradecanoyl-acp | cytosol | 1.1.1.100 | JBBMFH010000002_1_159 or JBBMFH010000013_1_19 or JBBMFH010000014_1_55 | -
rxn05329_c0: (3R)-3-Hydroxybutanoyl-[acyl-carrier-protein] hydro-lyase | (R)-3-Hydroxybutanoyl-[acyl-carrier protein] => H2O + But-2-enoyl-[acyl-carrier protein] | cytosol | 4.2.1.59 | JBBMFH010000002_1_48 or JBBMFH010000023_1_52 | -
rxn05322_c0: Butyryl-[acyl-carrier protein]:malonyl-CoA C-acyltransferase(decarboxylating, oxoacyl- and enoyl-reducing) | H+ + NADH + But-2-enoyl-[acyl-carrier protein] => NAD + Butyryl-ACP | cytosol | 1.3.1.9 | JBBMFH010000013_1_19 or JBBMFH010000017_1_95 | -
rxn05346_c0: butyryl-[acyl-carrier protein]:malonyl-[acyl-carrier-protein] C-acyltransferase (decarboxylating) | H+ + Butyryl-ACP + Malonyl-acyl-carrierprotein- => CO2 + 3-Oxohexanoyl-[acp] + ACP | cytosol | 2.3.1.179, 2.3.1.41 | JBBMFH010000001_1_367 or JBBMFH010000002_1_157 or JBBMFH010000002_1_161 or JBBMFH010000013_1_19 or JBBMFH010000014_1_54 | -
rxn05337_c0: (3R)-3-Hydroxyhexanoyl-[acyl-carrier-protein]:NADP+ oxidoreductase | NADP + D-3-Hydroxyhexanoyl-[acp] <=> H+ + NADPH + 3-Oxohexanoyl-[acp] | cytosol | 1.1.1.100 | JBBMFH010000002_1_159 or JBBMFH010000013_1_19 or JBBMFH010000014_1_55 | -
rxn07981_c0: 3-hydroxyacyl-[acyl-carrier-protein] dehydratase (n-C4:0) | (R)-3-Hydroxyacyl-[acyl-carrier protein] <=> H2O + But-2-enoyl-[acyl-carrier protein] | cytosol | 4.2.1.59 | JBBMFH010000002_1_48 or JBBMFH010000023_1_52 | -
rxn05330_c0: (3R)-3-Hydroxybutanoyl-[acyl-carrier-protein] hydro-lyase | D-3-Hydroxyhexanoyl-[acp] <=> H2O + (2E)-Hexenoyl-[acp] | cytosol | 4.2.1.59 | JBBMFH010000002_1_48 or JBBMFH010000013_1_19 or JBBMFH010000023_1_52 | -
rxn05326_c0: Hexanoyl-[acyl-carrier protein]:malonyl-CoA C-acyltransferase(decarboxylating, oxoacyl- and enoyl-reducing) | H+ + NADH + (2E)-Hexenoyl-[acp] => NAD + Hexanoyl-ACP | cytosol | 1.3.1.9 | JBBMFH010000013_1_19 or JBBMFH010000017_1_95 | -
rxn05350_c0: hexanoyl-[acyl-carrier protein]:malonyl-[acyl-carrier-protein] C-acyltransferase (decarboxylating) | H+ + Hexanoyl-ACP + Malonyl-acyl-carrierprotein- => CO2 + 3-oxooctanoyl-acp + ACP | cytosol | 2.3.1.179, 2.3.1.41 | JBBMFH010000001_1_367 or JBBMFH010000002_1_157 or JBBMFH010000002_1_161 or JBBMFH010000013_1_19 or JBBMFH010000014_1_54 | -
rxn05341_c0: (3R)-3-Hydroxyoctanoyl-[acyl-carrier-protein]:NADP+ oxidoreductase | NADP + (R)-3-Hydroxyoctanoyl-[acyl-carrier protein] <=> H+ + NADPH + 3-oxooctanoyl-acp | cytosol | 1.1.1.100 | JBBMFH010000002_1_159 or JBBMFH010000013_1_19 or JBBMFH010000014_1_55 | -
rxn05332_c0: (3R)-3-Hydroxypalmitoyl-[acyl-carrier-protein] hydro-lyase | R-3-hydroxypalmitoyl-acyl-carrierprotein- <=> H2O + (2E)-Hexadecenoyl-[acp] | cytosol | 4.2.1.59 | JBBMFH010000002_1_48 or JBBMFH010000013_1_19 or JBBMFH010000023_1_52 | -
rxn05328_c0: Hexadecanoyl-[acyl-carrier protein]:malonyl-CoA C-acyltransferase(decarboxylating, oxoacyl- and enoyl-reducing) | H+ + NADH + (2E)-Hexadecenoyl-[acp] => NAD + hexadecanoyl-acp | cytosol | 1.3.1.9 | JBBMFH010000013_1_19 or JBBMFH010000017_1_95 | -
rxn08392_c0: trans hexadecenoyl-[acp] reductase | H+ + NADH + (2E)-Hexadecenoyl-[acp] => NAD + Palmitoyl-ACP | cytosol | 1.3.1.9 | JBBMFH010000017_1_95 | -
rxn08001_c0: 3-oxoacyl-[acyl-carrier-protein] synthase (n-C18:0) | H+ + Malonyl-acyl-carrierprotein- + Palmitoyl-ACP => CO2 + ACP + 3-Oxooctadecanoyl-[acyl-carrier protein] | cytosol | 2.3.1.179, 2.3.1.41 | JBBMFH010000001_1_367 or JBBMFH010000002_1_161 or JBBMFH010000014_1_54 | -
rxn07992_c0: 3-oxoacyl-[acyl-carrier-protein] reductase (n-C18:0) | H+ + NADPH + 3-Oxooctadecanoyl-[acyl-carrier protein] <=> NADP + R-3-Hydroxyoctadecanoyl-acyl-carrierprotein- | cytosol | 1.1.1.100 | JBBMFH010000002_1_159 or JBBMFH010000014_1_55 | -
rxn07979_c0: 3-hydroxyacyl-[acyl-carrier-protein] dehydratase (n-C18:0) | R-3-Hydroxyoctadecanoyl-acyl-carrierprotein- => H2O + trans-octadec-2-enoyl-[acyl-carrier protein] | cytosol | 4.2.1.59 | JBBMFH010000002_1_48 or JBBMFH010000023_1_52 | -
rxn05334_c0: (3R)-3-Hydroxybutanoyl-[acyl-carrier-protein] hydro-lyase | (R)-3-Hydroxyoctanoyl-[acyl-carrier protein] => H2O + (2E)-Octenoyl-[acp] | cytosol | 4.2.1.59 | JBBMFH010000002_1_48 or JBBMFH010000013_1_19 or JBBMFH010000023_1_52 | -
rxn05325_c0: Octanoyl-[acyl-carrier protein]:malonyl-CoA C-acyltransferase(decarboxylating, oxoacyl- and enoyl-reducing) | H+ + NADH + (2E)-Octenoyl-[acp] => NAD + Octanoyl-ACP | cytosol | 1.3.1.9 | JBBMFH010000013_1_19 or JBBMFH010000017_1_95 | -
rxn05343_c0: Octanoyl-[acyl-carrier protein]:malonyl-[acyl-carrier-protein] C-acyltransferase (decarboxylating) | H+ + Octanoyl-ACP + Malonyl-acyl-carrierprotein- => CO2 + 3-oxodecanoyl-acp + ACP | cytosol | 2.3.1.179, 2.3.1.41 | JBBMFH010000001_1_367 or JBBMFH010000002_1_157 or JBBMFH010000002_1_161 or JBBMFH010000013_1_19 or JBBMFH010000014_1_54 | -
rxn05338_c0: (3R)-3-Hydroxydecanoyl-[acyl-carrier-protein]:NADP+ oxidoreductase | H+ + NADPH + 3-oxodecanoyl-acp => NADP + (R)-3-Hydroxydecanoyl-[acyl-carrier protein] | cytosol | 1.1.1.100 | JBBMFH010000002_1_159 or JBBMFH010000013_1_19 or JBBMFH010000014_1_55 | -
rxn05333_c0: (3R)-3-Hydroxybutanoyl-[acyl-carrier-protein] hydro-lyase | (R)-3-Hydroxydecanoyl-[acyl-carrier protein] <=> H2O + (2E)-Decenoyl-[acp] | cytosol | 4.2.1.59 | JBBMFH010000002_1_48 or JBBMFH010000013_1_19 or JBBMFH010000023_1_52 | -
rxn05327_c0: Decanoyl-[acyl-carrier protein]:malonyl-CoA C-acyltransferase(decarboxylating, oxoacyl- and enoyl-reducing) | H+ + NADH + (2E)-Decenoyl-[acp] => NAD + Decanoyl-ACP | cytosol | 1.3.1.9 | JBBMFH010000013_1_19 or JBBMFH010000017_1_95 | -
rxn05348_c0: Decanoyl-[acyl-carrier protein]:malonyl-[acyl-carrier-protein] C-acyltransferase (decarboxylating) | H+ + Decanoyl-ACP + Malonyl-acyl-carrierprotein- => CO2 + 3-oxododecanoyl-acp + ACP | cytosol | 2.3.1.179, 2.3.1.41 | JBBMFH010000001_1_367 or JBBMFH010000002_1_157 or JBBMFH010000002_1_161 or JBBMFH010000013_1_19 or JBBMFH010000014_1_54 | -
rxn05340_c0: (3R)-3-Hydroxydodecanoyl-[acyl-carrier-protein]:NADP+ oxidoreductase | NADP + D-3-Hydroxydodecanoyl-[acp] <=> H+ + NADPH + 3-oxododecanoyl-acp | cytosol | 1.1.1.100 | JBBMFH010000002_1_159 or JBBMFH010000013_1_19 or JBBMFH010000014_1_55 | -
rxn05335_c0: (3R)-3-Hydroxypalmitoyl-[acyl-carrier-protein] hydro-lyase | HMA <=> H2O + (2E)-Tetradecenoyl-[acp] | cytosol | 4.2.1.59 | JBBMFH010000002_1_48 or JBBMFH010000013_1_19 or JBBMFH010000023_1_52 | -
rxn05323_c0: Tetradecanoyl-[acyl-carrier protein]:malonyl-CoA C-acyltransferase(decarboxylating, oxoacyl- and enoyl-reducing) | H+ + NADH + (2E)-Tetradecenoyl-[acp] => NAD + Myristoyl-ACP | cytosol | 1.3.1.9 | JBBMFH010000013_1_19 or JBBMFH010000017_1_95 | -
rxn05344_c0: Tetradecanoyl-[acyl-carrier protein]:malonyl-[acyl-carrier-protein] C-acyltransferase (decarboxylating) | H+ + Myristoyl-ACP + Malonyl-acyl-carrierprotein- => CO2 + 3-oxohexadecanoyl-acp + ACP | cytosol | 2.3.1.179, 2.3.1.41 | JBBMFH010000001_1_367 or JBBMFH010000002_1_157 or JBBMFH010000002_1_161 or JBBMFH010000013_1_19 or JBBMFH010000014_1_54 | -
rxn05336_c0: (3R)-3-Hydroxypalmitoyl-[acyl-carrier-protein]:NADP+ oxidoreductase | NADP + R-3-hydroxypalmitoyl-acyl-carrierprotein- <=> H+ + NADPH + 3-oxohexadecanoyl-acp | cytosol | 1.1.1.100 | JBBMFH010000002_1_159 or JBBMFH010000013_1_19 or JBBMFH010000014_1_55 | -
rxn05339_c0: (3R)-3-Hydroxybutanoyl-[acyl-carrier protein]:NADP+ oxidoreductase | NADP + (R)-3-Hydroxybutanoyl-[acyl-carrier protein] <=> H+ + NADPH + Acetoacetyl-ACP | cytosol | 1.1.1.100 | JBBMFH010000002_1_159 or JBBMFH010000013_1_19 or JBBMFH010000014_1_55 | -
rxn05347_c0: Acyl-[acyl-carrier-protein]:malonyl-[acyl-carrier-protein] C-acyltransferase (decarboxylating) | H+ + Malonyl-acyl-carrierprotein- + Acetyl-ACP => CO2 + Acetoacetyl-ACP + ACP | cytosol | 2.3.1.179, 2.3.1.41 | JBBMFH010000001_1_367 or JBBMFH010000002_1_157 or JBBMFH010000002_1_161 or JBBMFH010000013_1_19 or JBBMFH010000014_1_54 | -
rxn05360_c0: 4-methyl-3-oxo-hexanoyl-ACP:NADP+ oxidoreductase | H+ + NADPH + 4-methyl-3-oxo-hexanoyl-ACP <=> NADP + 4-methyl-3-hydroxy-hexanoyl-ACP | cytosol | 1.1.1.100 | JBBMFH010000002_1_159 or JBBMFH010000014_1_55 | -
rxn05364_c0: 6-methyl-3-oxo-octanoyl-ACP:NADP+ oxidoreductase | H+ + NADPH + 6-methyl-3-oxo-octanoyl-ACP <=> NADP + 6-methyl-3-hydroxy-octanoyl-ACP | cytosol | 1.1.1.100 | JBBMFH010000002_1_159 or JBBMFH010000014_1_55 | -
rxn05368_c0: 8-methyl-3-oxo-decanoyl-ACP:NADP+ oxidoreductase | H+ + NADPH + 8-methyl-3-oxo-decanoyl-ACP <=> NADP + 8-methyl-3-hydroxy-decanoyl-ACP | cytosol | 1.1.1.100 | JBBMFH010000002_1_159 or JBBMFH010000014_1_55 | -
rxn05372_c0: 10-methyl-3-oxo-dodecanoyl-ACP:NADP+ oxidoreductase | H+ + NADPH + 10-methyl-3-oxo-dodecanoyl-ACP <=> NADP + 10-methyl-3-hydroxy-dodecanoyl-ACP | cytosol | 1.1.1.100 | JBBMFH010000002_1_159 or JBBMFH010000014_1_55 | -
rxn05376_c0: 12-methyl-3-oxo-tetra-decanoyl-ACP:NADP+ oxidoreductase | H+ + NADPH + 12-methyl-3-oxo-tetra-decanoyl-ACP <=> NADP + 12-methyl-3-hydroxy-tetra-decanoyl-ACP | cytosol | 1.1.1.100 | JBBMFH010000002_1_159 or JBBMFH010000014_1_55 | -
rxn05380_c0: 14-methyl-3-oxo-hexa-decanoyl-ACP:NADP+ oxidoreductase | H+ + NADPH + 14-methyl-3-oxo-hexa-decanoyl-ACP <=> NADP + 14-methyl-3-hydroxy-hexa-decanoyl-ACP | cytosol | 1.1.1.100 | JBBMFH010000002_1_159 or JBBMFH010000014_1_55 | -
rxn05385_c0: 5-methyl-3-oxo-hexanoyl-ACP:NADP+ oxidoreductase | H+ + NADPH + 5-methyl-3-oxo-hexanoyl-ACP <=> NADP + 5-methyl-3-hydroxy-hexanoyl-ACP | cytosol | 1.1.1.100 | JBBMFH010000002_1_159 or JBBMFH010000014_1_55 | -
rxn05389_c0: 7-methyl-3-oxo-octanoyl-ACP:NADP+ oxidoreductase | H+ + NADPH + 7-methyl-3-oxo-octanoyl-ACP <=> NADP + 7-methyl-3-hydroxy-octanoyl-ACP | cytosol | 1.1.1.100 | JBBMFH010000002_1_159 or JBBMFH010000014_1_55 | -
rxn05393_c0: 9-methyl-3-oxo-decanoyl-ACP:NADP+ oxidoreductase | H+ + NADPH + 9-methyl-3-oxo-decanoyl-ACP <=> NADP + 9-methyl-3-hydroxy-decanoyl-ACP | cytosol | 1.1.1.100 | JBBMFH010000002_1_159 or JBBMFH010000014_1_55 | -
rxn05397_c0: 11-methyl-3-oxo-dodecanoyl-ACP:NADP+ oxidoreductase | H+ + NADPH + 11-methyl-3-oxo-dodecanoyl-ACP <=> NADP + 11-methyl-3-hydroxy-dodecanoyl-ACP | cytosol | 1.1.1.100 | JBBMFH010000002_1_159 or JBBMFH010000014_1_55 | -
rxn05401_c0: 13-methyl-3-oxo-tetra-decanoyl-ACP:NADP+ oxidoreductase | H+ + NADPH + 13-methyl-3-oxo-tetra-decanoyl-ACP <=> NADP + 13-methyl-3-hydroxy-tetra-decanoyl-ACP | cytosol | 1.1.1.100 | JBBMFH010000002_1_159 or JBBMFH010000014_1_55 | -
rxn05405_c0: 15-methyl-3-oxo-hexa-decanoyl-ACP:NADP+ oxidoreductase | H+ + NADPH + 15-methyl-3-oxo-hexa-decanoyl-ACP <=> NADP + 15-methyl-3-hydroxy-hexa-decanoyl-ACP | cytosol | 1.1.1.100 | JBBMFH010000002_1_159 or JBBMFH010000014_1_55 | -
rxn05410_c0: 4-methyl-3-oxo-pentanoyl-ACP:NADP+ oxidoreductase | H+ + NADPH + 4-methyl-3-oxo-pentanoyl-ACP <=> NADP + 4-methyl-3-hydroxy-pentanoyl-ACP | cytosol | 1.1.1.100 | JBBMFH010000002_1_159 or JBBMFH010000014_1_55 | -
rxn05414_c0: 6-methyl-3-oxo-heptanoyl-ACP:NADP+ oxidoreductase | H+ + NADPH + 6-methyl-3-oxo-heptanoyl-ACP <=> NADP + 6-methyl-3-hydroxy-heptanoyl-ACP | cytosol | 1.1.1.100 | JBBMFH010000002_1_159 or JBBMFH010000014_1_55 | -
rxn05418_c0: 8-methyl-3-oxo-nonanoyl-ACP:NADP+ oxidoreductase | H+ + NADPH + 8-methyl-3-oxo-nonanoyl-ACP <=> NADP + 8-methyl-3-hydroxy-nonanoyl-ACP | cytosol | 1.1.1.100 | JBBMFH010000002_1_159 or JBBMFH010000014_1_55 | -
rxn05422_c0: 10-methyl-3-oxo-undecanoyl-ACP:NADP+ oxidoreductase | H+ + NADPH + 10-methyl-3-oxo-undecanoyl-ACP <=> NADP + 10-methyl-3-hydroxy-undecanoyl-ACP | cytosol | 1.1.1.100 | JBBMFH010000002_1_159 or JBBMFH010000014_1_55 | -
rxn05426_c0: 12-methyl-3-oxo-tridecanoyl-ACP:NADP+ oxidoreductase | H+ + NADPH + 12-methyl-3-oxo-tridecanoyl-ACP <=> NADP + 12-methyl-3-hydroxy-tridecanoyl-ACP | cytosol | 1.1.1.100 | JBBMFH010000002_1_159 or JBBMFH010000014_1_55 | -
rxn05430_c0: 14-methyl-3-oxo-pentadecanoyl-ACP:NADP+ oxidoreductase | H+ + NADPH + 14-methyl-3-oxo-pentadecanoyl-ACP <=> NADP + 14-methyl-3-hydroxy-pentadecanoyl-ACP | cytosol | 1.1.1.100 | JBBMFH010000002_1_159 or JBBMFH010000014_1_55 | -
rxn05461_c0: 3-Hydroxyoctodecanoyl-ACP:NADP+ oxidoreductase | H+ + NADPH + 3-Oxooctodecanoyl-ACP <=> NADP + 3-Hydroxyoctodecanoyl-ACP | cytosol | 1.1.1.100 | JBBMFH010000002_1_159 or JBBMFH010000014_1_55 | -
rxn05994_c0: acyl-[acyl-carrier-protein]:NAD+ oxidoreductase | H+ + NADH + trans-2,3-Dehydroacyl-[acyl-carrier protein] => NAD + Acyl-[acyl-carrier protein] | cytosol | 1.3.1.9 | JBBMFH010000017_1_95 | -
rxn06698_c0: (3R)-3-Hydroxypalmitoyl-[acyl-carrier protein] hydro-lyase | R-3-hydroxypalmitoyl-acyl-carrierprotein- <=> H2O + 2-Hexadecenoyl-[acyl-carrier protein] | cytosol | 4.2.1.59 | JBBMFH010000002_1_48 or JBBMFH010000023_1_52 | -
rxn07579_c0: rxn07579 | H+ + NADH + (2E)-Octadecenoyl-[acp] => NAD + Stearoyl-[acyl-carrier protein] | cytosol | 1.3.1.9 | JBBMFH010000017_1_95 | -
rxn07997_c0: 3-oxoacyl-[acyl-carrier-protein] synthase (n-C12:1) | H+ + Malonyl-acyl-carrierprotein- + cis-dec-3-enoyl-[acyl-carrier protein] => CO2 + ACP + 3-oxo-cis-dodec-5-enoyl-[acyl-carrier protein] | cytosol | 2.3.1.179, 2.3.1.41 | JBBMFH010000001_1_367 or JBBMFH010000002_1_161 or JBBMFH010000014_1_54 | -
rxn07987_c0: 3-oxoacyl-[acyl-carrier-protein] reductase (n-C12:1) | H+ + NADPH + 3-oxo-cis-dodec-5-enoyl-[acyl-carrier protein] <=> NADP + (R)-3-hydroxy-cis-dodec-5-enoyl-[acyl-carrier protein] | cytosol | 1.1.1.100 | JBBMFH010000002_1_159 or JBBMFH010000014_1_55 | -
rxn07976_c0: 3-hydroxyacyl-[acyl-carrier-protein] dehydratase (n-C12:1) | (R)-3-hydroxy-cis-dodec-5-enoyl-[acyl-carrier protein] => H2O + trans-3-cis-5-dodecenoyl-[acyl-carrier protein] | cytosol | 4.2.1.59 | JBBMFH010000002_1_48 or JBBMFH010000023_1_52 | -
rxn08386_c0: enoyl-[acyl-carrier-protein] reductase (NADH) (n-C12:1) | H+ + NADH + trans-3-cis-5-dodecenoyl-[acyl-carrier protein] <=> NAD + cis-dodec-5-enoyl-[acyl-carrier protein] | cytosol | 1.3.1.9 | JBBMFH010000017_1_95 | -
rxn07998_c0: 3-oxoacyl-[acyl-carrier-protein] synthase (n-C14:1) | H+ + Malonyl-acyl-carrierprotein- + cis-dodec-5-enoyl-[acyl-carrier protein] => CO2 + ACP + 3-oxo-cis-myristol-7-eoyl-[acyl-carrier protein] | cytosol | 2.3.1.179, 2.3.1.41 | JBBMFH010000001_1_367 or JBBMFH010000002_1_161 or JBBMFH010000014_1_54 | -
rxn07989_c0: 3-oxoacyl-[acyl-carrier-protein] reductase (n-C14:1) | H+ + NADPH + 3-oxo-cis-myristol-7-eoyl-[acyl-carrier protein] <=> NADP + (R)-3-hydroxy-cis-myristol-7-eoyl-[acyl-carrier protein] | cytosol | 1.1.1.100 | JBBMFH010000002_1_159 or JBBMFH010000014_1_55 | -
rxn07977_c0: 3-hydroxyacyl-[acyl-carrier-protein] dehydratase (n-C14:1) | (R)-3-hydroxy-cis-myristol-7-eoyl-[acyl-carrier protein] => H2O + trans-3-cis-7-myristoleoyl-[acyl-carrier protein] | cytosol | 4.2.1.59 | JBBMFH010000002_1_48 or JBBMFH010000023_1_52 | -
rxn08390_c0: enoyl-[acyl-carrier-protein] reductase (NADH) (n-C14:1) | H+ + NADH + trans-3-cis-7-myristoleoyl-[acyl-carrier protein] <=> NAD + Tetradecenoyl-ACP | cytosol | 1.3.1.9 | JBBMFH010000017_1_95 | -
rxn08000_c0: 3-oxoacyl-[acyl-carrier-protein] synthase (n-C16:1) | H+ + Malonyl-acyl-carrierprotein- + Tetradecenoyl-ACP => CO2 + ACP + 3-oxo-cis-palm-9-eoyl-[acyl-carrier protein] | cytosol | 2.3.1.179, 2.3.1.41 | JBBMFH010000001_1_367 or JBBMFH010000002_1_161 or JBBMFH010000014_1_54 | -
rxn07991_c0: 3-oxoacyl-[acyl-carrier-protein] reductase (n-C16:1) | H+ + NADPH + 3-oxo-cis-palm-9-eoyl-[acyl-carrier protein] <=> NADP + (R)-3-hydroxy-cis-palm-9-eoyl-[acyl-carrier protein] | cytosol | 1.1.1.100 | JBBMFH010000002_1_159 or JBBMFH010000014_1_55 | -
rxn07978_c0: 3-hydroxyacyl-[acyl-carrier-protein] dehydratase (n-C16:1) | (R)-3-hydroxy-cis-palm-9-eoyl-[acyl-carrier protein] => H2O + trans-3-cis-9-palmitoleoyl-[acyl-carrier protein] | cytosol | 4.2.1.59 | JBBMFH010000002_1_48 or JBBMFH010000023_1_52 | -
rxn08394_c0: enoyl-[acyl-carrier-protein] reductase (NADH) (n-C16:1) | H+ + NADH + trans-3-cis-9-palmitoleoyl-[acyl-carrier protein] <=> NAD + Hexadecenoyl-ACP | cytosol | 1.3.1.9 | JBBMFH010000017_1_95 | -
rxn08002_c0: 3-oxoacyl-[acyl-carrier-protein] synthase (n-C18:1) | H+ + Malonyl-acyl-carrierprotein- + Hexadecenoyl-ACP => CO2 + ACP + 3-oxo-cis-vacc-11-enoyl-[acyl-carrier protein] | cytosol | 2.3.1.179, 2.3.1.41 | JBBMFH010000001_1_367 or JBBMFH010000002_1_161 or JBBMFH010000014_1_54 | -
rxn07993_c0: 3-oxoacyl-[acyl-carrier-protein] reductase (n-C18:1) | H+ + NADPH + 3-oxo-cis-vacc-11-enoyl-[acyl-carrier protein] <=> NADP + (R)-3-hydroxy-cis-vacc-11-enoyl-[acyl-carrier protein] | cytosol | 1.1.1.100 | JBBMFH010000002_1_159 or JBBMFH010000014_1_55 | -
rxn07980_c0: 3-hydroxyacyl-[acyl-carrier-protein] dehydratase (n-C18:1) | (R)-3-hydroxy-cis-vacc-11-enoyl-[acyl-carrier protein] => H2O + trans-3-cis-11-vacceoyl-[acyl-carrier protein] | cytosol | 4.2.1.59 | JBBMFH010000002_1_48 or JBBMFH010000023_1_52 | -
rxn08398_c0: enoyl-[acyl-carrier-protein] reductase (NADH) (n-C18:1) | H+ + NADH + trans-3-cis-11-vacceoyl-[acyl-carrier protein] <=> NAD + Octadecenoyl-ACP | cytosol | 1.3.1.9 | JBBMFH010000017_1_95 | -
rxn13667_c0: b-ketoacyl synthetase (Iso-C14:0) | 12 H+ + 8 NADPH + 4 Malonyl-acyl-carrierprotein- + Iso-C6:0 ACP => 4 H2O + 4 CO2 + 8 NADP + 4 ACP + Iso-C14:0 ACP | cytosol | 2.3.1.179, 2.3.1.41 | JBBMFH010000001_1_367 or JBBMFH010000002_1_161 or JBBMFH010000014_1_54 | -
rxn13668_c0: b-ketoacyl synthetase (Iso-C15:0) | 12 H+ + 8 NADPH + 4 Malonyl-acyl-carrierprotein- + Iso-C7:0 ACP => 4 H2O + 4 CO2 + 8 NADP + 4 ACP + iso-C15:0 ACP | cytosol | 2.3.1.179, 2.3.1.41 | JBBMFH010000001_1_367 or JBBMFH010000002_1_161 or JBBMFH010000014_1_54 | -
rxn13669_c0: b-ketoacyl synthetase (C15:0) | 15 H+ + 10 NADPH + 5 Malonyl-acyl-carrierprotein- + Fatty Acid (n-C5:0 ACP) => 5 H2O + 5 CO2 + 10 NADP + 5 ACP + pentadecanoyl-ACP (n-C15:0ACP) | cytosol | 2.3.1.179, 2.3.1.41 | JBBMFH010000001_1_367 or JBBMFH010000002_1_161 or JBBMFH010000014_1_54 | -
rxn13671_c0: b-ketoacyl synthetase (Iso-C16:0) | 15 H+ + 10 NADPH + 5 Malonyl-acyl-carrierprotein- + Iso-C6:0 ACP => 5 H2O + 5 CO2 + 10 NADP + 5 ACP + Iso-C16:0 ACP | cytosol | 2.3.1.179, 2.3.1.41 | JBBMFH010000001_1_367 or JBBMFH010000002_1_161 or JBBMFH010000014_1_54 | -
rxn13673_c0: b-ketoacyl synthetase (C17:0) | 18 H+ + 12 NADPH + 6 Malonyl-acyl-carrierprotein- + Fatty Acid (n-C5:0 ACP) => 6 H2O + 6 CO2 + 12 NADP + 6 ACP + heptadecanoyl-ACP (n-C17:0ACP) | cytosol | 2.3.1.179, 2.3.1.41 | JBBMFH010000001_1_367 or JBBMFH010000002_1_161 or JBBMFH010000014_1_54 | -